219334.4 (emmamglass/ProbioticsAndWomensHealth): Amino sugar and nucleotide sugar metabolism
Organism: Lacticaseibacillus casei DSM 20011 = JCM 1134 = ATCC 393
12 reactions and 14 genes.
The model file names no subsystems; reactions are grouped by the subsystem or pathway that their identifiers have in BiGG, VMH, KEGG or MetaCyc, so a group may be only a fragment of its pathway.
Identifiers like lca:LSEI_0291 are KEGG genes, often of other species, which seem to stand in for this genome's matching genes.

reaction | equation | compartment | EC | gene rule | PMID
rxn15005_c: chitobiose N-acetylglucosaminohydrolase | Chitobiose + H2O ⇌ 2 N-Acetyl-beta-D-glucosamine | cytosol | 3.2.1.52 | lca:LSEI_0291 or efa:EF0114 or lpi:LBPG_04264 or rmr:Rmar_0925 | -
rxn15745_c: N-Acetylmuramate 6-Phosphate Hydro-Lyase (N-Acetyl-D-Glucosamine 6-Phosphate Forming) | 2-acetamido-3-O-[(1R)-1-carboxylatoethyl]-2-deoxy-6-O-phosphonato-beta-D-glucopyranose + H2O ⇌ N-Acetyl-D-glucosamine 6-phosphate + D-Lactate | cytosol | 4.2.1.126 | lrh:LGG_00126 | -
rxn01506_c: N-Acetyl-D-glucosamine 6-phosphate 2-epimerase | N-Acetyl-D-glucosamine 6-phosphate ⇌ N-Acetylmannosamine 6-phosphate | cytosol | 5.1.3.9 | lhi:JP39_03760 | -
rxn01484_c: N-Acetyl-D-glucosamine-6-phosphate amidohydrolase | H2O + N-Acetyl-D-glucosamine 6-phosphate ⇌ Acetate + D-Glucosamine phosphate | cytosol | 3.5.1.25 | lrh:LGG_01862 or lrl:LC705_00327 | -
rxn32450_c: Phosphoglucosamine Mutase | D-Glucosamine phosphate ⇌ D-Glucosamine1-phosphate | cytosol | 5.4.2.10 | lrl:LC705_01040 | -
rxn30020_c: Glucosamine-1-Phosphate N-Acetyltransferase | Acetyl-CoA + D-Glucosamine1-phosphate → CoA + H+ + N-Acetyl-D-glucosamine1-phosphate | cytosol | 2.3.1.157 | lcs:LCBD_2763 | -
rxn30068_c: Udp-N-Acetylglucosamine Diphosphorylase | N-Acetyl-D-glucosamine1-phosphate + UTP ⇌ PPi + UDP-N-acetylglucosamine | cytosol | 2.7.7.23 | lcs:LCBD_2763 | -
rxn00461_c: Phosphoenolpyruvate:Udp-N-Acetyl-D-Glucosamine 1-Carboxyvinyl-Transferase | UDP-N-acetylglucosamine + Phosphoenolpyruvate → UDP-N-acetylglucosamine enolpyruvate + Phosphate | cytosol | 2.5.1.7 | lca:LSEI_2570 | -
rxn02285_c: UDP-N-acetylmuramate:NADP+ oxidoreductase | NADP + UDP-MurNAc ⇌ NADPH + H+ + UDP-N-acetylglucosamine enolpyruvate | cytosol | 1.1.1.158, 1.3.1.98 | lpap:LBPC_0941 | -
rxn02284_c: UDP-N-acetylmuramate:NADP+ oxidoreductase | UDP-MurNAc + NAD ⇌ NADH + H+ + UDP-N-acetylglucosamine enolpyruvate | cytosol | 1.1.1.158, 1.3.1.98 | lpap:LBPC_0941 | -
rxn00297_c: UDP-N-acetyl-D-glucosamine 2-epimerase | UDP-N-acetylglucosamine ⇌ UDP-N-acetyl-D-mannosamine | cytosol | 5.1.3.14 | lro:LOCK900_1950 | -
rxn15061_c: D-Glucosamine-6-Phosphate Aminohydrolase (Ketol Isomerizing) | H2O + D-Glucosamine phosphate ⇌ NH3 + 6-O-phosphonato-beta-D-fructofuranose | cytosol | 3.5.99.6 | lrl:LC705_02877 | -